Ubiquinone and other terpenoid-quinone biosynthesis in Bacteroides sp.
Subsystem of Bacteroides sp. 2_1_22 (cgj-tang/MAMBO_MCMC_run), a genome-scale metabolic model of Bacteroides sp.. It holds 4 reactions and 4 genes.
The model file names no subsystems; reactions are grouped by the subsystem or pathway that their identifiers have in BiGG, VMH, KEGG or MetaCyc, so a group may be only a fragment of its pathway.

reaction | equation | compartment | EC | gene rule | PMID
S-adenosylmethione:2-demthylmenaquinone methyltransferase (menaquinone 8) | 2-Demethylmenaquinone 8 + S-Adenosyl-L-methionine <-> S-Adenosyl-L-homocysteine + H+ + Menaquinone 8 | cytosol | - | 0000000.0.peg.2127 [g100] or 0000000.0.peg.3512 [g101] | -
2-heptaprenyl-1,4-naphthoquinone methyltransferase (EC 2.1.1.163) | S-Adenosyl-L-methionine + Demethylphylloquinone <-> S-Adenosyl-L-homocysteine + H+ + phylloquinone | cytosol | 2.1.1.- | 0000000.0.peg.2127 [g100] or 0000000.0.peg.3512 [g101] or 0000000.0.peg.3512 [g101] | -
1,4-dihydroxy-2-naphthoate octaprenyltransferase (EC 2.5.1.74) | 1,4-Dihydroxy-2-naphthoate + Phytyl diphosphate <-> CO2 + Demethylphylloquinone + H+ + Diphosphate | cytosol | 2.5.1.74 | 0000000.0.peg.1735 [g229] | -
2-succinyl-5-enolpyruvyl-6-hydroxy-3-cyclohexene-1-carboxylic-acid synthase | 2-Oxoglutarate + H+ + Isochorismate -> 2-Succinyl-5-enolpyruvyl-6-hydroxy-3-cyclohexene-1-carboxylate + CO2 | cytosol | 2.2.1.9 | 0000000.0.peg.2444 [g657] | -

Genes: 0000000.0.peg.2127, 0000000.0.peg.3512, 0000000.0.peg.1735, 0000000.0.peg.2444